One subsystem of Path2Models BMID000000141457, a genome-scale metabolic model of Denitrovibrio acetiphilus (strain DSM 12809 / N2460): 75 reactions and 87 genes.
The model assigns no subsystems; reactions are grouped by the KEGG pathway of their KEGG reaction, so a group may be only a fragment of its pathway. Arrows are two-way because the pipeline did not curate directions.

1. ATP:pyruvate 2-O-phosphotransferase, EC 2.7.1.40
   pyruvate + ATP ⇌ H(+) + ADP + phosphoenolpyruvate  (intracellular)
   Genes: Dacet_1057 or Dacet_2456 or MetaCyc_GHC2_1071_MONOMER

2. GTP:pyruvate 2-O-phosphotransferase, EC 2.7.1.40
   H(+) + pyruvate + GTP ⇌ H(+) + GDP(2-) + phosphoenolpyruvate  (intracellular)
   Genes: Dacet_1057 or Dacet_2456

3. 2'-Deoxyguanosine 5'-diphosphate:oxidized-thioredoxin 2'-oxidoreductase, EC 1.17.4.1
   thioredoxin + GDP(2-) ⇌ thioredoxin disulfide + H2O + dGDP  (intracellular)
   Genes: Dacet_1890

4. ATP:dGMP phosphotransferase, EC 2.7.4.12, 2.7.4.8
   dGDP + ADP ⇌ ATP + dGMP(2-)  (intracellular)
   Genes: Dacet_1560

5. 2'-Deoxyguanosine 5'-monophosphate phosphohydrolase, EC 3.1.3.2, 3.1.3.31, 3.1.3.5, 3.1.3.6, 3.6.1.11
   H2O + dGMP(2-) ⇌ 2'-deoxyguanosine + phosphate  (intracellular)
   Genes: Dacet_1099 or Dacet_1382 or Dacet_2566

6. dGTP triphosphohydrolase, EC 3.1.5.1
   H2O + dGTP(3-) ⇌ H(+) + triphosphate(4-) + 2'-deoxyguanosine  (intracellular)
   Genes: Dacet_0899 or MetaCyc_GHC2_912_MONOMER

7. ATP:deoxyguanosine 5'-phosphotransferase, EC 2.7.1.113, 2.7.1.74
   H(+) + dGMP(2-) + ADP ⇌ ATP + 2'-deoxyguanosine  (intracellular)
   Genes: Dacet_1099 or Dacet_1382 or Dacet_2566

8. 2'-Deoxyguanosine 5'-triphosphate diphosphohydrolase, EC 3.5.4.25, 3.6.1.-, 3.6.1.19, 3.6.1.23, 3.6.1.55, 3.6.1.56
   H2O + dGTP(3-) ⇌ H(+) + diphosphate(3-) + dGMP(2-)  (intracellular)
   Genes: Dacet_0057

9. 5-phosphoribosylamine:diphosphate phospho-alpha-D-ribosyltransferase (glutamate-amidating), EC 2.4.2.14
   H2O + L-glutamine zwitterion + 5-phosphoribosyl diphosphate ⇌ diphosphate(3-) + 5-phosphonato-D-ribosylaminium(1-) + L-glutamate  (intracellular)
   Genes: Dacet_1985 or MetaCyc_GHC2_2014_MONOMER

10. Xanthosine-5'-phosphate:L-glutamine amido-ligase (AMP-forming), EC 6.3.4.1, 6.3.5.2
   H2O + 5'-xanthylate(2-) + ATP + L-glutamine zwitterion ⇌ 2 H(+) + diphosphate(3-) + GMP(3-) + AMP + L-glutamate  (intracellular)
   Genes: Dacet_0079 or Dacet_2818 or MetaCyc_GHC2_80_MONOMER or MetaCyc_GHC2_2865_MONOMER

11. 5'-Phosphoribosylformylglycinamide:L-glutamine amido-ligase (ADP-forming), EC 6.3.5.3
   H2O + ATP + L-glutamine zwitterion + N(2)-formyl-N(1)-(5-phospho-D-ribosyl)glycinamide(2-) ⇌ H(+) + 2-(Formamido)-N1-(5-prime-phosphoribosyl)acetamidine + ADP + L-glutamate + phosphate  (intracellular)
   Genes: Dacet_1986 or Dacet_1987 or Dacet_1988 or MetaCyc_GHC2_2015_MONOMER or MetaCyc_GHC2_2017_MONOMER or MetaCyc_GHC2_2016_MONOMER

12. 2-(Formamido)-N1-(5-phosphoribosyl)acetamidine cyclo-ligase (ADP-forming), EC 6.3.3.1
   H(+) + ATP + 2-(Formamido)-N1-(5-prime-phosphoribosyl)acetamidine ⇌ H(+) + 5-amino-1-(5-phosphonato-D-ribosyl)imidazol-3-ium + ADP + phosphate  (intracellular)
   Genes: Dacet_3019 or MetaCyc_GHC2_3067_MONOMER

13. 5-amino-1-(5-phospho-D-ribosyl)imidazole:carbon-dioxide ligase (ADP-forming), EC 6.3.4.18
   2 H(+) + 5-carboxylatoamino-1-(5-O-phosphonato-D-ribosyl)imidazole(3-) + ADP + phosphate ⇌ ATP + 5-amino-1-(5-phosphonato-D-ribosyl)imidazol-3-ium + bicarbonate  (intracellular)

14. 1-(5-phospho-D-ribosyl)-5-amino-4-imidazolecarboxylate carboxy-lyase, EC 4.1.1.21
   2 H(+) + 5-amino-1-(5-phosphonato-D-ribosyl)imidazole-4-carboxylate ⇌ CO(2) + 5-amino-1-(5-phosphonato-D-ribosyl)imidazol-3-ium  (intracellular)
   Genes: MetaCyc_GHC2_1792_MONOMER

15. ATP:carbamate phosphotransferase, EC 2.7.2.2
   2 H(+) + carbamoyl phosphate(2-) + ADP ⇌ CO(2) + NH4(+) + ATP  (intracellular)

16. Adenine aminohydrolase, EC 3.5.4.2
   H(+) + adenine + H2O ⇌ NH4(+) + hypoxanthine  (intracellular)
   Genes: Dacet_2602 or MetaCyc_GHC2_2645_MONOMER

17. IMP:diphosphate phospho-D-ribosyltransferase, EC 2.4.2.8
   hypoxanthine + 5-phosphoribosyl diphosphate ⇌ diphosphate(3-) + IMP(2-)  (intracellular)
   Genes: Dacet_1295 or MetaCyc_GHC2_1308_MONOMER

18. IMP:L-aspartate ligase (GDP-forming), EC 6.3.4.4
   H(+) + IMP(2-) + L-aspartate(1-) + GTP ⇌ 2 H(+) + GDP(2-) + N(6)-(1,2-dicarboxylatoethyl)-AMP(4-) + phosphate  (intracellular)
   Genes: Dacet_2424 or MetaCyc_GHC2_2456_MONOMER

19. N6-(1,2-dicarboxyethyl)AMP AMP-lyase (fumarate-forming), EC 4.3.2.2
   AMP + fumarate(2-) ⇌ N(6)-(1,2-dicarboxylatoethyl)-AMP(4-)  (intracellular)
   Genes: Dacet_1378 or MetaCyc_GHC2_1391_MONOMER

20. ATP:GMP phosphotransferase, EC 2.7.4.8
   H(+) + GMP(3-) + ATP ⇌ GDP(2-) + ADP  (intracellular)
   Genes: Dacet_1560 or MetaCyc_GHC2_1573_MONOMER

21. polyribonucleotide:phosphate guanylyltransferase, EC 2.7.7.8
   A 3'-phosphopolynucleotide + phosphate ⇌ GDP(2-) + A 3'-phosphopolynucleotide  (intracellular)
   Genes: Dacet_1350

22. polyribonucleotide:phosphate adenylyltransferase, EC 2.7.7.8
   A 3'-phosphopolynucleotide + phosphate ⇌ A 3'-phosphopolynucleotide + ADP  (intracellular)
   Genes: Dacet_1350

23. ATP:polynucleotide adenylyltransferase, EC 2.7.7.19, 2.7.7.48, 2.7.7.6
   ATP + A 3'-phosphopolynucleotide ⇌ diphosphate(3-) + A 3'-phosphopolynucleotide  (intracellular)
   Genes: Dacet_0365 or Dacet_0366 or Dacet_0399 or Dacet_1559

24. GTP:RNA guanylyltransferase (DNA-directed), EC 2.7.7.48, 2.7.7.6
   A 3'-phosphopolynucleotide + GTP ⇌ diphosphate(3-) + A 3'-phosphopolynucleotide  (intracellular)
   Genes: Dacet_0365 or Dacet_0366 or Dacet_0399 or Dacet_1559

25. ATP diphosphate-lyase (cyclizing; 3',5'-cyclic-AMP-forming), EC 4.6.1.1
   ATP ⇌ diphosphate(3-) + 3',5'-cyclic AMP(1-)  (intracellular)
   Genes: Dacet_1152 or MetaCyc_GHC2_2987_MONOMER

26. Deoxyadenosine 5'-triphosphate:DNA deoxynucleotidyltransferase (DNA-directed), EC 2.7.7.7
   diphosphate(3-) + DNA ⇌ dATP + DNA  (intracellular)
   Genes: Dacet_0043 or Dacet_0095 or Dacet_0407 or Dacet_0569 or Dacet_1234 or Dacet_1757 or Dacet_1858 or Dacet_2365 or Dacet_2869

27. ATP:dADP phosphotransferase, EC 2.7.4.6
   ATP + dADP ⇌ dATP + ADP  (intracellular)
   Genes: Dacet_2456 or Dacet_1057 or MetaCyc_GHC2_2492_MONOMER

28. dATP:pyruvate 2-O-phosphotransferase, EC 2.7.1.40
   pyruvate + dATP ⇌ H(+) + dADP + phosphoenolpyruvate  (intracellular)
   Genes: Dacet_1057 or Dacet_2456

29. 2'-Deoxyadenosine 5'-diphosphate:oxidized-thioredoxin 2'-oxidoreductase, EC 1.17.4.1
   thioredoxin + ADP ⇌ thioredoxin disulfide + H2O + dADP  (intracellular)
   Genes: Dacet_1890 or MetaCyc_GHC2_1916_MONOMER

30. ATP:dAMP phosphotransferase, EC 2.7.4.11, 2.7.4.3
   dADP + ADP ⇌ ATP + dAMP  (intracellular)
   Genes: Dacet_0392

31. 2'-Deoxyadenosine 5'-monophosphate phosphohydrolase, EC 3.1.3.5
   H2O + dAMP ⇌ 2'-deoxyadenosine + phosphate  (intracellular)
   Genes: Dacet_1099 or Dacet_1382 or Dacet_2566

32. ATP:deoxyadenosine 5'-phosphotransferase, EC 2.7.1.74, 2.7.1.76
   H(+) + dAMP + ADP ⇌ ATP + 2'-deoxyadenosine  (intracellular)
   Genes: Dacet_1099 or Dacet_1382 or Dacet_2566

33. dGTP:pyruvate 2-O-phosphotransferase, EC 2.7.1.40
   pyruvate + dGTP(3-) ⇌ H(+) + dGDP + phosphoenolpyruvate  (intracellular)
   Genes: Dacet_1057 or Dacet_2456

34. ATP:dGDP phosphotransferase, EC 2.7.4.6
   H(+) + ATP + dGDP ⇌ dGTP(3-) + ADP  (intracellular)
   Genes: Dacet_2456 or Dacet_1057 or MetaCyc_GHC2_2492_MONOMER

35. Deoxyguanosine 5'-triphosphate:DNA deoxynucleotidyltransferase (DNA-directed), EC 2.7.7.7
   diphosphate(3-) + DNA ⇌ dGTP(3-) + DNA  (intracellular)
   Genes: Dacet_0043 or Dacet_0095 or Dacet_0407 or Dacet_0569 or Dacet_1234 or Dacet_1757 or Dacet_1858 or Dacet_2365 or Dacet_2869

36. Xanthosine-5'-phosphate:ammonia ligase (AMP-forming), EC 6.3.4.1, 6.3.5.2
   2 H(+) + diphosphate(3-) + GMP(3-) + AMP ⇌ NH4(+) + 5'-xanthylate(2-) + ATP  (intracellular)
   Genes: Dacet_0079 or Dacet_2818 or MetaCyc_GHC2_80_MONOMER

37. IMP:NAD+ oxidoreductase, EC 1.1.1.205
   H(+) + NADH(2-) + 5'-xanthylate(2-) ⇌ IMP(2-) + H2O + NAD(+)  (intracellular)
   Genes: Dacet_0078 or MetaCyc_GHC2_79_MONOMER

38. Inosine 5'-monophosphate phosphohydrolase, EC 3.1.3.1, 3.1.3.31, 3.1.3.5
   inosine + phosphate ⇌ IMP(2-) + H2O  (intracellular)
   Genes: Dacet_1099 or Dacet_1382 or Dacet_2566 or MetaCyc_GHC2_1395_MONOMER or MetaCyc_GHC2_1112_MONOMER or MetaCyc_GHC2_2608_MONOMER

39. Inosine 5'-triphosphate pyrophosphohydrolase, EC 3.6.1.-, 3.6.1.19, 3.6.1.8
   H2O + ITP(3-) ⇌ H(+) + diphosphate(3-) + IMP(2-)  (intracellular)
   Genes: Dacet_0057

40. IMP 1,2-hydrolase (decyclizing), EC 2.1.2.3, 3.5.4.10
   IMP(2-) + H2O ⇌ 5-formamido-1-(5-phospho-D-ribosyl)imidazole-4-carboxamide(2-)  (intracellular)
   Genes: Dacet_1772 or MetaCyc_GHC2_1790_MONOMER

41. 10-Formyltetrahydrofolate:5'-phosphoribosyl-5-amino-4-imidazolecarboxamide formyltransferase, EC 2.1.2.3
   10-formyltetrahydrofolate(2-) + 5-amino-1-(5-phospho-D-ribosyl)imidazole-4-carboxamide(2-) ⇌ 5-formamido-1-(5-phospho-D-ribosyl)imidazole-4-carboxamide(2-) + (6S)-5,6,7,8-tetrahydrofolate  (intracellular)
   Genes: Dacet_1772 or Dacet_3020 or MetaCyc_GHC2_1790_MONOMER

42. 5-formaminoimidazole-4-carboxamide-1-beta-D-ribofuranosyl 5'-monophosphate synthetase, EC 6.3.4.-
   ATP + 5-amino-1-(5-phospho-D-ribosyl)imidazole-4-carboxamide(2-) + formate ⇌ 5-formamido-1-(5-phospho-D-ribosyl)imidazole-4-carboxamide(2-) + ADP + phosphate  (intracellular)
   Genes: Dacet_1772

43. 10-Formyltetrahydrofolate:5'-phosphoribosylglycinamide formyltransferase, EC 2.1.2.2
   H(+) + N(2)-formyl-N(1)-(5-phospho-D-ribosyl)glycinamide(2-) + (6S)-5,6,7,8-tetrahydrofolate ⇌ 10-formyltetrahydrofolate(2-) + N(1)-(5-phospho-D-ribosyl)glycinamide(1-)  (intracellular)
   Genes: Dacet_3020 or Dacet_1772 or MetaCyc_GHC2_3068_MONOMER

44. 5-Phospho-D-ribosylamine:glycine ligase (ADP-forming), EC 6.3.4.13
   H(+) + N(1)-(5-phospho-D-ribosyl)glycinamide(1-) + ADP + phosphate ⇌ glycine + ATP + 5-phosphonato-D-ribosylaminium(1-)  (intracellular)
   Genes: Dacet_1773 or MetaCyc_GHC2_1791_MONOMER

45. 5'-Inosinate phosphoribohydrolase, EC 3.2.2.12
   hypoxanthine + D-ribose 5-phosphate ⇌ IMP(2-) + H2O  (intracellular)
   Genes: Dacet_1295

46. XMP:pyrophosphate phosphoribosyltransferase, EC 2.4.2.22, 2.4.2.8
   9H-xanthine + 5-phosphoribosyl diphosphate ⇌ diphosphate(3-) + 5'-xanthylate(2-)  (intracellular)
   Genes: Dacet_1295 or Dacet_2151

47. GMP:diphosphate 5-phospho-alpha-D-ribosyltransferase, EC 2.4.2.22, 2.4.2.7, 2.4.2.8
   guanine + 5-phosphoribosyl diphosphate ⇌ diphosphate(3-) + GMP(3-)  (intracellular)
   Genes: Dacet_1295 or Dacet_2151 or MetaCyc_GHC2_1308_MONOMER

48. Guanosine 5'-monophosphate phosphohydrolase, EC 3.1.3.1, 3.1.3.2, 3.1.3.25, 3.1.3.31, 3.1.3.5, 3.1.3.6, 3.6.1.11
   guanosine + phosphate ⇌ GMP(3-) + H2O  (intracellular)
   Genes: Dacet_1099 or Dacet_1382 or Dacet_2566 or MetaCyc_GHC2_1395_MONOMER or MetaCyc_GHC2_1112_MONOMER or MetaCyc_GHC2_2608_MONOMER

49. GTP diphosphohydrolase (diphosphate-forming), EC 3.5.4.25, 3.6.1.19, 3.6.1.55, 3.6.1.8, 3.6.1.9
   H2O + GTP ⇌ H(+) + diphosphate(3-) + GMP(3-)  (intracellular)
   Genes: Dacet_0057

50. XTP pyrophosphohydrolase, EC 3.6.1.-, 3.6.1.19
   H(+) + diphosphate(3-) + 5'-xanthylate(2-) ⇌ XTP(3-) + H2O  (intracellular)
   Genes: Dacet_0057

51. 2'-Deoxyinosine-5'-triphosphate pyrophosphohydrolase, EC 3.6.1.-, 3.6.1.19
   dITP + H2O ⇌ H(+) + diphosphate(3-) + dIMP  (intracellular)
   Genes: Dacet_0057

52. GTP diphosphate-lyase (cyclizing; 3',5'-cyclic-GMP-forming), EC 4.6.1.1, 4.6.1.2
   diphosphate(3-) + 3',5'-cyclic GMP(1-) ⇌ GTP  (intracellular)
   Genes: Dacet_1152

53. guanosine-3',5'-bis(diphosphate) 3'-diphosphohydrolase, EC 3.1.7.2
   H(+) + guanosine 3',5'-bis(diphosphate) + H2O ⇌ diphosphate(3-) + GDP(2-)  (intracellular)
   Genes: MetaCyc_GHC2_530_MONOMER

54. ATP:GDP phosphotransferase, EC 2.7.4.6, 2.7.4.8
   H(+) + GTP + ADP ⇌ ATP + GDP(2-)  (intracellular)
   Genes: Dacet_2456 or Dacet_1057

55. GTP phosphohydrolase, EC 3.6.1.15, 3.6.1.3, 3.6.1.5, 3.6.5.-, 3.6.5.1, 3.6.5.2, 3.6.5.3, 3.6.5.4, 3.6.5.5, 3.6.5.6, 3.6.5.n1
   H(+) + H2O + GTP ⇌ H(+) + GDP(2-) + phosphate  (intracellular)
   Genes: MetaCyc_GHC2_2931_MONOMER

56. AMP:diphosphate phospho-D-ribosyltransferase, EC 2.4.2.7, 2.4.2.8
   adenine + 5-phosphoribosyl diphosphate ⇌ diphosphate(3-) + AMP  (intracellular)

57. Xanthosine 5'-phosphate phosphohydrolase, EC 3.1.3.5
   H2O + 5'-xanthylate(2-) ⇌ xanthosine + phosphate  (intracellular)
   Genes: Dacet_1099 or Dacet_1382 or Dacet_2566 or MetaCyc_GHC2_1395_MONOMER or MetaCyc_GHC2_1112_MONOMER or MetaCyc_GHC2_2608_MONOMER

58. ATP:D-ribose-5-phosphate diphosphotransferase, EC 2.7.6.1
   H(+) + AMP + 5-phosphoribosyl diphosphate ⇌ ATP + D-ribose 5-phosphate  (intracellular)
   Genes: Dacet_0070 or MetaCyc_GHC2_71_MONOMER

59. D-Ribose 1,5-phosphomutase, EC 5.4.2.2, 5.4.2.7
   alpha-D-ribose 1-phosphate(2-) ⇌ D-ribose 5-phosphate  (intracellular)
   Genes: Dacet_0873

60. ADP-ribose ribophosphohydrolase, EC 3.6.1.-, 3.6.1.13, 3.6.1.21, 3.6.1.53
   H2O + ADP-D-ribose ⇌ 2 H(+) + AMP + D-ribose 5-phosphate  (intracellular)
   Genes: Dacet_0505

61. 1-(5'-Phosphoribosyl)-5-amino-4-(N-succinocarboxamide)-imidazole AMP-lyase, EC 4.3.2.2
   (2S)-2-[5-amino-1-(5-O-phosphonato-beta-D-ribosyl)imidazole-4-carboxamido]succinate ⇌ 5-amino-1-(5-phospho-D-ribosyl)imidazole-4-carboxamide(2-) + fumarate(2-)  (intracellular)
   Genes: Dacet_1378 or MetaCyc_GHC2_1391_MONOMER

62. 1-(5-Phosphoribosyl)-5-amino-4-carboxyimidazole:L-aspartate ligase (ADP-forming), EC 6.3.2.6
   H(+) + (2S)-2-[5-amino-1-(5-O-phosphonato-beta-D-ribosyl)imidazole-4-carboxamido]succinate + ADP + phosphate ⇌ ATP + L-aspartate(1-) + 5-amino-1-(5-phosphonato-D-ribosyl)imidazole-4-carboxylate  (intracellular)
   Genes: Dacet_0836 or MetaCyc_GHC2_849_MONOMER

63. 5-carboxyamino-1-(5-phospho-D-ribosyl)imidazole carboxymutase, EC 5.4.99.18
   5-amino-1-(5-phosphonato-D-ribosyl)imidazole-4-carboxylate ⇌ 5-carboxylatoamino-1-(5-O-phosphonato-D-ribosyl)imidazole(3-)  (intracellular)
   Genes: Dacet_1774 or MetaCyc_GHC2_1792_MONOMER

64. ATP:ADP phosphatransferase, EC 2.4.2.12, 2.7.4.6, 3.6.4.10
   ATP + ADP ⇌ ATP + ADP  (intracellular)
   Genes: Dacet_2456 or Dacet_1057

65. ATP:AMP phosphotransferase, EC 2.7.4.3
   AMP + ATP ⇌ 2 ADP  (intracellular)
   Genes: Dacet_0392 or MetaCyc_GHC2_399_MONOMER

66. ATP:IDP phosphotransferase, EC 2.7.4.6
   H(+) + ATP + IDP ⇌ ITP(3-) + ADP  (intracellular)
   Genes: Dacet_2456

67. guanosine 3'-diphosphate 5'-triphosphate 5'-phosphohydrolase, EC 3.6.1.11, 3.6.1.40
   2 H(+) + guanosine 3',5'-bis(diphosphate) + phosphate ⇌ H(+) + guanosine 3'-diphosphate 5'-triphosphate + H2O  (intracellular)
   Genes: Dacet_1567 or Dacet_3000 or Dacet_3001 or MetaCyc_GHC2_3048_MONOMER

68. ATP:GTP 3'-diphosphotransferase, EC 2.7.6.5
   H(+) + AMP + guanosine 3'-diphosphate 5'-triphosphate ⇌ ATP + GTP  (intracellular)
   Genes: Dacet_0521 or MetaCyc_GHC2_530_MONOMER

69. ATP:dIDP phosphotransferase, EC 2.7.4.6
   dIDP + ATP ⇌ dITP + ADP  (intracellular)
   Genes: Dacet_2456

70. ATP:adenylylsulfate 3'-phosphotransferase, EC 2.7.1.25
   H(+) + 3'-phosphoadenosine-5'-phosphosulfate + ADP ⇌ adenosine 5'-phosphosulfate + ATP  (intracellular)
   Genes: Dacet_2752

71. ATP:adenosine 5'-phosphotransferase, EC 2.7.1.20, 2.7.1.74
   H(+) + AMP + ADP ⇌ adenosine + ATP  (intracellular)
   Genes: Dacet_1099 or Dacet_1382 or Dacet_2566

72. Adenosine 5'-monophosphate phosphohydrolase, EC 3.1.3.1, 3.1.3.2, 3.1.3.31, 3.1.3.5, 3.1.3.6, 3.6.1.11, 3.6.1.5, 3.6.1.9
   adenosine + phosphate ⇌ AMP + H2O  (intracellular)
   Genes: Dacet_1099 or Dacet_1382 or Dacet_2566 or MetaCyc_GHC2_1395_MONOMER or MetaCyc_GHC2_1112_MONOMER or MetaCyc_GHC2_2608_MONOMER

73. Adenosine:phosphate alpha-D-ribosyltransferase, EC 2.4.2.1, 2.4.2.28
   adenosine + phosphate ⇌ adenine + alpha-D-ribose 1-phosphate(2-)  (intracellular)

74. guanosine:phosphate alpha-D-ribosyltransferase, EC 2.4.2.1, 2.4.2.15
   guanine + alpha-D-ribose 1-phosphate(2-) ⇌ guanosine + phosphate  (intracellular)

75. ATP phosphohydrolase, EC 3.6.3.6
   H2O + ATP ⇌ H(+) + ADP + phosphate  (intracellular)
   Genes: MetaCyc_GHC2_611_MONOMER or MetaCyc_GHC2_647_MONOMER or MetaCyc_GHC2_1085_MONOMER or MetaCyc_GHC2_1309_MONOMER or MetaCyc_GHC2_2875_MONOMER

Subsystem: Purine metabolism